One subsystem of iSynCJ816_notyet (hongzhonglu/AlphaGEM), a genome-scale metabolic model of an organism or community that the file does not name: 10 reactions and 2 genes.
The model file names no subsystems; reactions are grouped by the subsystem or pathway that their identifiers have in BiGG, VMH, KEGG or MetaCyc, so a group may be only a fragment of its pathway.

- H+ + Sulfite + UDPglucose → H2O + UDP-6-sulfoquinovose in the cytosol. UDP-6-sulfo-6-deoxyglucose sulfohydrolase (EC 3.13.1.1), encoded by SGL_RS04850.
- 1,2-Diacyl-sn-glycerol (dihexadecanoyl, n-C16:0) + H2O + UDP-6-sulfoquinovose → H+ + Sulfoquinovosyldiacylglycerol (n-C16 0) + UDP C9H11N2O12P2 in the cytosol. Sulfoquinovosyltransferase  (n-C16 0), encoded by SGL_RS12975.
- 1,2-Diacyl-sn-glycerol (dihexadec-9-enoyl, n-C16:1) + H2O + UDP-6-sulfoquinovose → H+ + Sulfoquinovosyldiacylglycerol (n-C16 1) + UDP C9H11N2O12P2 in the cytosol. Sulfoquinovosyltransferase  (n-C16 1), encoded by SGL_RS12975.
- 1,2-Diacyl-sn-glycerol (dioctadecanoyl, n-C18:0) + H2O + UDP-6-sulfoquinovose → H+ + Sulfoquinovosyldiacylglycerol (n-C18 0) + UDP C9H11N2O12P2 in the cytosol. Sulfoquinovosyltransferase  (n-C18 0), encoded by SGL_RS12975.
- 1,2-Diacyl-sn-glycerol (dioctadec-11-enoyl, n-C18:1) + H2O + UDP-6-sulfoquinovose → H+ + Sulfoquinovosyldiacylglycerol (n-C18 1) + UDP C9H11N2O12P2 in the cytosol. Sulfoquinovosyltransferase  (n-C18 1), encoded by SGL_RS12975.
- 1,2-Diacyl-sn-glycerol (dioctadec-9-enoyl, n-C18 1) + H2O + UDP-6-sulfoquinovose → H+ + Sulfoquinovosyldiacylglycerol (n-C18 1) + UDP C9H11N2O12P2 in the cytosol. Sulfoquinovosyltransferase  (n-C18 1), encoded by SGL_RS12975.
- 1,2-Diacyl-sn-glycerol (dioctadec-9-12-dienoyl, n-C18 2) + H2O + UDP-6-sulfoquinovose → H+ + Sulfoquinovosyldiacylglycerol (n-C18 2) + UDP C9H11N2O12P2 in the cytosol. Sulfoquinovosyltransferase  (n-C18 2), encoded by SGL_RS12975.
- 1,2-Diacyl-sn-glycerol (dioctadec-6-9-12-trienoyl, n-C18 3) + H2O + UDP-6-sulfoquinovose → H+ + Sulfoquinovosyldiacylglycerol (n-C18 3) + UDP C9H11N2O12P2 in the cytosol. Sulfoquinovosyltransferase  (n-C18 3), encoded by SGL_RS12975.
- 1,2-Diacyl-sn-glycerol (dioctadec-9-12-15-trienoyl, n-C18 3) + H2O + UDP-6-sulfoquinovose → H+ + Sulfoquinovosyldiacylglycerol (n-C18 3) + UDP C9H11N2O12P2 in the cytosol. Sulfoquinovosyltransferase  (n-C18 3), encoded by SGL_RS12975.
- 1,2-Diacyl-sn-glycerol (dioctadec-6-9-12-15-tetraenoyl, n-C18 4) + H2O + UDP-6-sulfoquinovose → H+ + Sulfoquinovosyldiacylglycerol (n-C18 4) + UDP C9H11N2O12P2 in the cytosol. Sulfoquinovosyltransferase  (n-C18 4), encoded by SGL_RS12975.

Genes: SGL_RS12975, SGL_RS04850

Subsystem: Sulfolipid Biosynthesis